# Arginine biosynthesis - Rhodococcus sp. p52
KEGG pathway rhq00220
Organism: Rhodococcus sp. p52 (Prokaryotes > Bacteria > Actinomycetota > Rhodococcus)
Genes are placed on KEGG's reference pathway by orthology. The organism may not use every step.
Only part of this genome's gene assignments is listed here.
Class: Metabolism > Amino acid metabolism

Ornithine biosynthesis, glutamate => ornithine (module M00028, complete in this genome):
(1) L-Glutamate => N-Acetyl-L-glutamate. Acetyl-CoA + L-Glutamate <=> CoA + N-Acetyl-L-glutamate (R00259, EC 2.3.1.1). Catalysed by amino-acid N-acetyltransferase: IM25_15515; glutamate N-acetyltransferase / amino-acid N-acetyltransferase: IM25_18905; N-acetylglutamate synthase: IM25_01905.
(2) N-Acetyl-L-glutamate => N-Acetyl-L-glutamate 5-phosphate. ATP + N-Acetyl-L-glutamate <=> ADP + N-Acetyl-L-glutamate 5-phosphate (R02649, EC 2.7.2.8). Catalysed by acetylglutamate kinase: IM25_18900.
(3) N-Acetyl-L-glutamate 5-phosphate => N-Acetyl-L-glutamate 5-semialdehyde. N-Acetyl-L-glutamate 5-semialdehyde + Orthophosphate + NADP+ <=> N-Acetyl-L-glutamate 5-phosphate + NADPH + H+ (R03443, EC 1.2.1.38). Catalysed by N-acetyl-gamma-glutamyl-phosphate reductase: IM25_15000, IM25_18910.
(4) N-Acetyl-L-glutamate 5-semialdehyde => N-Acetylornithine. N-Acetylornithine + 2-Oxoglutarate <=> N-Acetyl-L-glutamate 5-semialdehyde + L-Glutamate (R02283, EC 2.6.1.11). Catalysed by acetylornithine/N-succinyldiaminopimelate aminotransferase: IM25_18895.
(5) N-Acetylornithine <=> L-Ornithine. N-Acetylornithine + L-Glutamate <=> L-Ornithine + N-Acetyl-L-glutamate (R02282, EC 2.3.1.35). Catalysed by glutamate N-acetyltransferase / amino-acid N-acetyltransferase: IM25_18905.

Arginine biosynthesis, ornithine => arginine (module M00844, complete in this genome):
(1) Carbamoyl phosphate + L-Ornithine => L-Citrulline. Carbamoyl phosphate + L-Ornithine <=> Orthophosphate + L-Citrulline (R01398, EC 2.1.3.3). Catalysed by ornithine carbamoyltransferase: IM25_18890.
(2) L-Citrulline + L-Aspartate => N-(L-Arginino)succinate. ATP + L-Citrulline + L-Aspartate <=> AMP + Diphosphate + N-(L-Arginino)succinate (R01954, EC 6.3.4.5). Catalysed by argininosuccinate synthase: IM25_18880.
(3) N-(L-Arginino)succinate => L-Arginine + Fumarate. N-(L-Arginino)succinate <=> Fumarate + L-Arginine (R01086, EC 4.3.2.1). Catalysed by argininosuccinate lyase: IM25_18875.

Ornithine-ammonia cycle (module M00978, partly present):
(1) Ammonia => L-Glutamine. ATP + L-Glutamate + Ammonia <=> ADP + Orthophosphate + L-Glutamine (R00253, EC 6.3.1.2). Catalysed by glutamine synthetase: IM25_14650, IM25_20085, IM25_20110.
(2) L-Glutamine => Carbamoyl phosphate. 2 ATP + L-Glutamine + HCO3- + H2O <=> 2 ADP + Orthophosphate + L-Glutamate + Carbamoyl phosphate (R00575, EC 6.3.5.5). Catalysed by carbamoyl-phosphate synthase large subunit: IM25_16370; carbamoyl-phosphate synthase small subunit: IM25_16365.
(3) Carbamoyl phosphate => L-Citrulline. Reaction R01398 (IM25_18890), as in step 1 of module M00844.
(4) L-Citrulline => N-(L-Arginino)succinate. Reaction R01954 (IM25_18880), as in step 2 of module M00844.
(5) N-(L-Arginino)succinate => L-Arginine. Reaction R01086 (IM25_18875), as in step 3 of module M00844.
(6) L-Arginine => CO2 + Ammonia. Reaction R13308.

Further reactions:
L-Glutamate <=> Ammonia. L-Glutamate + NAD+ + H2O <=> 2-Oxoglutarate + Ammonia + NADH + H+ (R00243, EC 1.4.1.2, 1.4.1.3). Catalysed by glutamate dehydrogenase (NAD(P)+): IM25_13095; glutamate dehydrogenase: IM25_14430.
L-Glutamate <=> Ammonia. L-Glutamate + NADP+ + H2O <=> 2-Oxoglutarate + Ammonia + NADPH + H+ (R00248, EC 1.4.1.3, 1.4.1.4). Catalysed by glutamate dehydrogenase (NAD(P)+): IM25_13095; glutamate dehydrogenase (NADP+): IM25_14360.
L-Arginine <=> L-Citrulline. L-Arginine + H2O <=> L-Citrulline + Ammonia (R00552, EC 3.5.3.6). Catalysed by arginine deiminase: IM25_11140.
L-Glutamine => Ammonia. L-Glutamine + H2O <=> L-Glutamate + Ammonia (R00256, EC 3.5.1.2, 6.3.5.5). Catalysed by glutaminase: IM25_05765; carbamoyl-phosphate synthase large subunit: IM25_16370; carbamoyl-phosphate synthase small subunit: IM25_16365; phosphoribosylformylglycinamidine synthase subunit PurQ / glutaminase: IM25_09615.
Urea <=> Urea-1-carboxylate. ATP + Urea + HCO3- <=> ADP + Orthophosphate + Urea-1-carboxylate (R00774, EC 6.3.4.6). Catalysed by urea/guanidine carboxylase: IM25_12870.
Urea-1-carboxylate => CO2. Urea-1-carboxylate + H2O <=> 2 CO2 + 2 Ammonia (R00005, EC 3.5.1.54). Catalysed by allophanate hydrolase: IM25_01640.
Urea => Ammonia + HCO3-. Urea + 2 H2O <=> HCO3- + 2 Ammonia (R13420, EC 3.5.1.5). Catalysed by urease subunit alpha: IM25_17305; urease subunit beta: IM25_17310; urease subunit gamma: IM25_17315.
2-Oxoglutarate => L-Glutamate. L-Alanine + 2-Oxoglutarate <=> Pyruvate + L-Glutamate (R00258, EC 2.6.1.2). Catalysed by alanine-synthesizing transaminase: IM25_02615.

Modules complete in this genome:
Ornithine biosynthesis, glutamate => ornithine (M00028)
Arginine biosynthesis, ornithine => arginine (M00844)
